biphenyl degradation in Isoalcanivorax pacificus
Subsystem of Alcanivorax-pacificus (paromita98/RECONSTRUCTION-OF-GENOME-SCALE-METABOLIC-MODEL), a genome-scale metabolic model of Isoalcanivorax pacificus. It holds 12 reactions and 1 gene.

1. Biphenyl-2,3-diol:oxygen 1,2-oxidoreductase (decyclizing) (rxn02478_c0), EC 1.13.11.39
   O2 + 3-Phenylcatechol → H+ + 2,6-Dioxo-6-phenylhexa-3-enoate  (cytosol)
   MetaNetX MNXR108187

2. 2,6-Dioxo-6-phenylhexa-3-enoate benzoylhydrolase (rxn01898_c0), EC 3.7.1.8
   H2O + 2,6-Dioxo-6-phenylhexa-3-enoate → H+ + Benzoate + Oxopent-4-enoate  (cytosol)
   MetaNetX MNXR107612

3. 2,3-Dihydroxy-4'-chlorobiphenyl:oxygen 1,2-oxidoreductase (decyclizing) (rxn03559_c0), EC 1.13.11.39
   O2 + 2,3-Dihydroxy-4'-chlorobiphenyl → H+ + 2-Hydroxy-6-oxo-6-(4'-chlorophenyl)-hexa-2,4-dienoate  (cytosol)
   KEGG R05245; MetaNetX MNXR109420

4. 2-Hydroxy-6-oxo-6-(4'-chlorophenyl)-hexa-2,4-dienoate benzoylhydrolase (rxn03660_c0), EC 3.7.1.8
   H2O + 2-Hydroxy-6-oxo-6-(4'-chlorophenyl)-hexa-2,4-dienoate → H+ + Oxopent-4-enoate + 4-Chlorobenzoate  (cytosol)
   KEGG R05359; MetaNetX MNXR109510

5. biphenyl,NADH:oxygen oxidoreductase (2,3-hydroxylating) (rxn03573_c0), EC 1.14.12.18
   H+ + O2 + NADH + 4-Chlorobiphenyl → NAD + cis-2,3-Dihydro-2,3-dihydroxy-4'-chlorobiphenyl  (cytosol)
   Genes: NZ_CP004387_1_2558552_2559778
   KEGG R05261; MetaNetX MNXR109434

6. rxn03574 (rxn03574_c0), EC 1.14.12.18
   H+ + O2 + NADPH + 4-Chlorobiphenyl → NADP + cis-2,3-Dihydro-2,3-dihydroxy-4'-chlorobiphenyl  (cytosol)
   Genes: NZ_CP004387_1_2558552_2559778
   KEGG R05262; MetaNetX MNXR109435

7. biphenyl,NADH2:oxygen oxidoreductase (2,3-hydroxylating) (rxn03575_c0), EC 1.14.12.18
   H+ + O2 + NADH + Biphenyl → NAD + cis-2,3-Dihydro-2,3-dihydroxybiphenyl  (cytosol)
   Genes: NZ_CP004387_1_2558552_2559778
   KEGG R05263; MetaNetX MNXR109436

8. biphenyl,NADH:oxygen oxidoreductase (2,3-hydroxylating) (rxn03576_c0), EC 1.14.12.18
   H+ + O2 + NADPH + Biphenyl → NADP + cis-2,3-Dihydro-2,3-dihydroxybiphenyl  (cytosol)
   Genes: NZ_CP004387_1_2558552_2559778
   KEGG R05264; MetaNetX MNXR109437

9. 2-hydroxy-6-oxo-6-(2-hydroxyphenyl)-hexa-2,4-dienoate benzoylhydrolase (rxn03661_c0), EC 3.7.1.8
   H2O + 2-Hydroxy-6-oxo-6-(2-hydroxyphenyl)-hexa-2,4-dienoate → H+ + Oxopent-4-enoate + SALC  (cytosol)
   MetaNetX MNXR109511

10. 2-hydroxy-6-oxo-6-(2-hydroxyphenoxy)-hexa-2,4-dienoate benzoylhydrolase (rxn03662_c0), EC 3.7.1.8
   H2O + 2-Hydroxy-6-oxo-6-(2-hydroxyphenoxy)-hexa-2,4-dienoate ⇌ H+ + Catechol + 2-Hydroxymuconate  (cytosol)
   MetaNetX MNXR109512

11. rxn03715 (rxn03715_c0), EC 1.13.11.39
   O2 + 2'-Aminobiphenyl-2,3-diol → H+ + 2-Hydroxy-6-oxo-(2'-aminophenyl)-hexa-2,4-dienoate  (cytosol)

12. 3-chlorocatechol:oxygen 1,2-oxidoreductase (decyclizing) (rxn07618_c0), EC 1.13.11.39
   O2 + 3-Chlorocatechol → H+ + 3-Chloro-2-hydroxymuconic semialdehyde  (cytosol)
   KEGG R07827; MetaNetX MNXR111412